Path2Models BMID000000140429: Reactions with no subsystem (part 4 of 4)
Organism: Streptococcus pneumoniae (strain Hungary19A-6)
535 reactions and 319 genes.

reaction | equation | compartment | EC | gene rule | PMID
MNXR62355_i | H(+) + a peptidoglycan dimer (tetrapeptide) + Undecaprenyl diphosphate <=> 2 N-acetylmuramoyl-L-alanyl-D-isoglutaminyl-N-(β-D-asparaginyl)-L-lysyl-D-alanine-diphosphoundecaprenyl-N-acetylglucosamine | intracellular | 2.4.1.129 | - | -
MNXR21404_i | H(+) + N-acetylmuramoyl-L-alanyl-D-glutamyl-L-lysyl-D-alanine-diphosphoundecaprenyl-N-acetylglucosamine + NH4(+) <=> H(+) + N-acetylmuramoyl-L-alanyl-D-isoglutaminyl-L-lysyl-D-alanyl-diphosphoundecaprenyl-N-acetylglucosamine + H2O | intracellular | - | - | -
MNXR21403_i | H(+) + N-acetylmuramoyl-L-alanyl-D-isoglutaminyl-N-(β-D-asparatyl)-L-lysyl-D-alanine-diphosphoundecaprenyl-N-acetylglucosamine + ADP + phosphate <=> N-acetylmuramoyl-L-alanyl-D-isoglutaminyl-L-lysyl-D-alanyl-diphosphoundecaprenyl-N-acetylglucosamine + ATP + D-aspartate(1-) | intracellular | 6.3.1.12 | - | -
MNXR21398_i | H(+) + H2O + undecaprenyldiphospho-N-acetyl-(N-acetylglucosaminyl)muramoyl-L-alanyl-D-isoglutaminyl-L-lysyl-D-alanyl-D-alanine <=> H(+) + undecaprenyldiphosphonato-N-acetyl-(N-acetylglucosaminyl)muramoyl-L-alanyl-gamma-D-glutamyl-L-lysyl-D-alanyl-D-alanine + NH4(+) | intracellular | - | - | -
MNXR61525_i | undecaprenyldiphosphonato-N-acetyl-(N-acetylglucosaminyl)muramoyl-L-alanyl-gamma-D-glutamyl-L-lysyl-D-alanyl-D-alanine + peptidoglycan <=> peptidoglycan + Undecaprenyl diphosphate | intracellular | 2.4.1.129 | MetaCyc_GHY0_2130_MONOMER | -
MNXR64195_i | a prenyl-P-P-GlcNAc-ManNAc-P-Gro-(P-Gro)m-(Glc)n + peptidoglycan <=> a peptidoglycan-P-GlcNAc-ManNAc-P-Gro-(P-Gro)m(Glc)n + ditrans,octacis-undecaprenyl phosphate | intracellular | 2.7.8.- | - | -
MNXR39721_i: UDP-N-acetyl-D-glucosamine:undecaprenyl-phosphate N-acetyl-D-glucosamine phosphotransferase | UDP-N-acetyl-alpha-D-glucosamine(2-) + ditrans,octacis-undecaprenyl phosphate <=> N-acetyl-D-glucosaminyldiphospho-ditrans,octacis-undecaprenol + UMP(2-) | intracellular | 2.7.8.33 | MetaCyc_GHY0_440_MONOMER | -
MNXR62269_i | UDP-N-acetylmuramoyl-L-alanyl-D-glutamyl-6-carboxy-L-lysyl-D-alanyl-D-alanine + trans,octacis-decaprenyl phosphate <=> N-acetylmuramoyl-pentapeptide-diphospho-decaprenol + UMP(2-) | intracellular | 2.7.8.- | MetaCyc_GHY0_440_MONOMER | -
MNXR62270_i | H(+) + N-acetylglucosamine--N-acetylmuramyl-(pentapeptide) pyrophosphoryl-decaprenol + UDP <=> N-acetylmuramoyl-pentapeptide-diphospho-decaprenol + UDP-N-acetyl-alpha-D-glucosamine(2-) | intracellular | 2.4.1.227 | MetaCyc_GHY0_767_MONOMER | -
MNXR62354_i | H(+) + N-acetylmuramoyl-L-alanyl-D-glutamyl-L-lysyl-D-alanine-diphosphoundecaprenyl-N-acetylglucosamine + UDP <=> N-acetylmuramoyl-L-alanyl-γ-D-glutamyl-L-lysyl- D-alanyl-diphosphoundecaprenol + UDP-N-acetyl-alpha-D-glucosamine(2-) | intracellular | 2.4.1.227 | MetaCyc_GHY0_767_MONOMER | -
MNXR37391_i | ditrans,octacis-undecaprenyl phosphate + UDP-N-acetylmuramoyl-L-alanyl-γ-D-glutamyl-L-lysyl-D-alanine <=> N-acetylmuramoyl-L-alanyl-γ-D-glutamyl-L-lysyl- D-alanyl-diphosphoundecaprenol + UMP(2-) | intracellular | 2.7.8.13 | MetaCyc_GHY0_440_MONOMER | -
MNXR36198_i | UDP-N-acetylmuramoyl-L-alanyl-gamma-D-glutamyl-L-lysyl-D-alanyl-D-alanine(3-) + ditrans,octacis-undecaprenyl phosphate <=> undecaprenyldiphosphonato-N-acetylmuramoyl-L-alanyl-D-gamma-glutamyl-L-lysyl-D-alanyl-D-alanine + UMP(2-) | intracellular | 2.7.8.13 | MetaCyc_GHY0_440_MONOMER | -
MNXR56891_i: UDP-N-acetyl-D-mannosamine:N-acetyl-beta-D-glucosaminyldiphosphoundecaprenol beta-1,4-N-acetylmannosaminyltransferase | H(+) + UDP + N-acetyl-beta-D-mannosaminyl-(1->4)-N-acetyl-D-glucosaminyl undecaprenyl diphosphate <=> N-acetyl-D-glucosaminyldiphospho-ditrans,octacis-undecaprenol + UDP-N-acetyl-alpha-D-mannosamine | intracellular | 2.4.1.187 | MetaCyc_GHY0_453_MONOMER | -
MNXR62356_i | H(+) + a peptidoglycan tetramer with L,D cross-links (L-lys-D-Asn-L-Lys) + 4 D-alanine zwitterion + Undecaprenyl diphosphate <=> 2 a peptidoglycan dimer (tetrapeptide) + 3 H2O | intracellular | 3.4.16.- | - | -
MNXR62357_i | H(+) + a peptidoglycan dimer (E. faeciums) + Undecaprenyl diphosphate <=> 2 N-acetylmuramoyl-L-alanyl-D-isoglutaminyl-N-(β-D-asparaginyl)-L-lysyl-D-alanyl-D-alanine-diphosphoundecaprenyl-N-acetylglucosamine | intracellular | 2.4.1.129 | - | -
MNXR63920_i | H(+) + a peptidoglycan dimer (meso-diaminopimelate containing) + Undecaprenyl diphosphate <=> 2 N-acetylmuramoyl-L-alanyl-D-glutamyl-meso-2,6-diaminopimelyl-D-alanyl-D-alanine-diphosphoundecaprenyl-N-acetylglucosamine | intracellular | 2.4.1.129 | MetaCyc_GHY0_439_MONOMER | -
MNXR62348_i | a peptidoglycan dimer (meso-diaminopimelate containing) + 2 H2O <=> a peptidoglycan with D,D cross-links (meso-diaminopimelate containing) + 2 D-alanine zwitterion + Undecaprenyl diphosphate | intracellular | 3.4.16.4 | MetaCyc_GHY0_709_MONOMER | -
MNXR21182_i | 4 H2O + 2 a peptidoglycan dimer (mycobacteria) <=> H(+) + a peptidoglycan with D,D cross-links (mycobacteria) + 4 D-alanine zwitterion + ω, mono-trans,octa-cis-decaprenyl diphosphate | intracellular | - | MetaCyc_GHY0_469_MONOMER | -
MNXR21372_i | H(+) + ω, mono-trans,octa-cis-decaprenyl diphosphate + a peptidoglycan dimer (mycobacteria) <=> 2 N-acetylglucosamine--N-acetylmuramyl-(pentapeptide) pyrophosphoryl-decaprenol | intracellular | 2.4.1.- | MetaCyc_GHY0_469_MONOMER | -
MNXR21181_i | 4 H2O + 2 a peptidoglycan dimer (mycobacteria) <=> H(+) + a peptidoglycan with L,D cross-links (mycobacteria) + 4 D-alanine zwitterion + ω, mono-trans,octa-cis-decaprenyl diphosphate | intracellular | - | - | -
MNXR60968_i: UDP-N-acetylmuramoyl-L-alanyl-D-glutamyl-6-carboxy-L-lysyl-D-alanyl-D-alanine carboxypeptidase | D-alanine zwitterion + UDP-N-acetylmuramoyl-L-alanyl-D-glutamyl-meso-2,6-diaminoheptanedioate-D-alanine(4-) <=> UDP-N-acetylmuramoyl-L-alanyl-D-glutamyl-6-carboxy-L-lysyl-D-alanyl-D-alanine + H2O | intracellular | 3.4.17.8 | MetaCyc_GHY0_709_MONOMER | -
MNXR62358_i | H(+) + a peptidoglycan with D,D cross-link (E. faecium) + 4 D-alanine zwitterion + Undecaprenyl diphosphate <=> 2 a peptidoglycan dimer (E. faeciums) + 3 H2O | intracellular | 3.4.16.4 | MetaCyc_GHY0_709_MONOMER | -
MNXR62278_i | H(+) + a peptidoglycan with D,D cross-link (S. aureus) + 4 D-alanine zwitterion + Undecaprenyl diphosphate <=> 2 a peptidoglycan dimer (S. aureus) + 3 H2O | intracellular | 3.4.16.4 | MetaCyc_GHY0_709_MONOMER | -
MNXR35070_i | D-alanine zwitterion + UDP-N-acetylmuramoyl-L-alanyl-γ-D-glutamyl-L-lysyl-D-alanine <=> UDP-N-acetylmuramoyl-L-alanyl-gamma-D-glutamyl-L-lysyl-D-alanyl-D-alanine(3-) + H2O | intracellular | 3.4.17.14 | MetaCyc_GHY0_709_MONOMER | -
MNXR26369_i | H(+) + UDP-N-acetylmuramoyl-L-alanyl-gamma-D-glutamyl-L-lysyl-D-alanyl-D-alanine(3-) + ADP + phosphate <=> ATP + D-alanyl-D-alanine + UDP-N-acetylmuramoyl-L-alanyl-D-gamma-glutamyl-L-lysine(3-) | intracellular | 6.3.2.10 | MetaCyc_GHY0_1747_MONOMER | -
MNXR19851_i | D-alanine zwitterion + a N-acetylglucosamine--N-acetylmuramyl-(tetrapeptide) pyrophosphoryl-undecaprenol <=> a lipid II + H2O | intracellular | 3.4.16.4 | MetaCyc_GHY0_709_MONOMER | -
MNXR61854_i | pyruvate + N-acetyl-alpha-D-mannosamine <=> N-acetylneuraminate | intracellular | 4.1.3.3 | MetaCyc_GHY0_1443_MONOMER or MetaCyc_GHY0_1753_MONOMER | -
MNXR61700_i | H2O + a sialyloligosaccharide <=> an oligosaccharide + N-acetylneuraminate | intracellular | 3.2.1.18 | MetaCyc_GHY0_1766_MONOMER or MetaCyc_GHY0_1440_MONOMER | -
MNXR49244_i | pyruvate + an electron-transfer-related quinol <=> an electron-transfer-related quinone + (R)-lactate | intracellular | 1.1.5.- | - | -
MNXR15376_i: O3-Acetyl-L-serine acetate-lyase (adding hydrogen sulfide) | 2 H(+) + acetate + L-selenocysteine zwitterion <=> H(+) + O-acetyl-L-serine zwitterion + hydrogen selenide | intracellular | 2.5.1.47 | MetaCyc_GHY0_2371_MONOMER | -
MNXR21031_i | (5-hydroxyindol-3-yl)acetaldehyde + L-cysteine zwitterion <=> 5-hydroxyindole thiazolidine carboxylate + H2O | intracellular | - | - | -
MNXR23192_i | H(+) + HSO(3)(-) <=> HSO(3)(-) | intracellular | - | - | -
MNXR6217_i: 3-isopropylmalate dehydratase | (2S)-2-isopropylmalate(2-) <=> (2R,3S)-3-isopropylmalate(2-) | intracellular | 4.2.1.33 | SPH_1371 | -
MNXR9193_i | a tRNA pseudouridine32 <=> a tRNA uridine32 | intracellular | 5.4.99.28 | MetaCyc_GHY0_1019_MONOMER or MetaCyc_GHY0_1169_MONOMER or MetaCyc_GHY0_2131_MONOMER | -
MNXR22956_i | a cis-2-enoyl-CoA + H2O <=> a (3R)-3-hydroxyacyl-CoA | intracellular | 4.2.1.17 | MetaCyc_GHY0_514_MONOMER | -
MNXR22911_i | H2O + a trans-2-enoyl-CoA <=> a (3R)-3-hydroxyacyl-CoA | intracellular | 4.2.1.119 | MetaCyc_GHY0_514_MONOMER | -
MNXR9197_i | a 23S rRNA pseudouridine2457 <=> a 23S rRNA uridine2457 | intracellular | 5.4.99.20 | MetaCyc_GHY0_1019_MONOMER or MetaCyc_GHY0_1169_MONOMER or MetaCyc_GHY0_2131_MONOMER | -
MNXR9199_i | a pseudouridine2605 in 23S rRNA <=> a 23S rRNA uridine2605 | intracellular | 5.4.99.22 | MetaCyc_GHY0_1019_MONOMER or MetaCyc_GHY0_1169_MONOMER or MetaCyc_GHY0_1957_MONOMER or MetaCyc_GHY0_2131_MONOMER | -
MNXR21745_i | a 23S rRNA pseudouridine955/2504/2580 <=> a 23S rRNA uridine955/2504/2580 | intracellular | 5.4.99.24 | MetaCyc_GHY0_1019_MONOMER or MetaCyc_GHY0_1169_MONOMER or MetaCyc_GHY0_2131_MONOMER | -
MNXR21330_i | H2O + 4-coumaroyl-CoA <=> 3-(4-hydroxyphenyl)-3-hydroxy-propionyl-CoA | intracellular | 4.2.1.17 | MetaCyc_GHY0_514_MONOMER | -
MNXR9198_i | a 23S rRNA pseudouridine2604 <=> a uridine2604 in 23S rRNA | intracellular | 5.4.99.21 | MetaCyc_GHY0_1019_MONOMER or MetaCyc_GHY0_1169_MONOMER or MetaCyc_GHY0_2131_MONOMER | -
MNXR21744_i | a 23S rRNA pseudouridine1911/1915/1917 <=> a 23S rRNA uridine1911/1915/1917 | intracellular | 5.4.99.23 | MetaCyc_GHY0_1019_MONOMER or MetaCyc_GHY0_1169_MONOMER or MetaCyc_GHY0_2131_MONOMER | -
MNXR62371_i | H(+) + 8-oxo-GTP <=> GTP + hydroxyl | intracellular | - | - | -
MNXR62372_i | H(+) + 8-oxo-dGTP <=> dGTP(3-) + hydroxyl | intracellular | - | - | -
MNXR62621_i | H(+) + Fe(2+) + hydrogen peroxide <=> Fe(3+) + H2O + hydroxyl | intracellular | - | - | -
MNXR22215_i | 2 Fe(2+) + 2 dioxygen <=> 2 Fe(3+) + 2 superoxide | intracellular | - | - | -
MNXR4893_i: superoxide:superoxide oxidoreductase | 2 H(+) + 2 superoxide <=> hydrogen peroxide + dioxygen | intracellular | 1.15.1.1 | MetaCyc_GHY0_845_MONOMER | -
MNXR24366_i | H2O + dGTP(3-) + an oxidized flavodoxin <=> a reduced flavodoxin + GTP | intracellular | - | MetaCyc_GHY0_858_MONOMER | -
MNXR24365_i | H2O + dATP + an oxidized flavodoxin <=> ATP + a reduced flavodoxin | intracellular | - | MetaCyc_GHY0_858_MONOMER | -
MNXR24364_i | H2O + an oxidized flavodoxin + dUTP(3-) <=> UTP (3-) + a reduced flavodoxin | intracellular | - | MetaCyc_GHY0_858_MONOMER | -
MNXR24363_i | H2O + dCTP(3-) + an oxidized flavodoxin <=> a reduced flavodoxin + CTP(3-) | intracellular | - | MetaCyc_GHY0_858_MONOMER | -
MNXR24194_i | a DNA segment <=> a DNA segment in reverse orientation | intracellular | 5.99.1.- | MetaCyc_GHY0_406_MONOMER or MetaCyc_GHY0_412_MONOMER or MetaCyc_GHY0_605_MONOMER or MetaCyc_GHY0_977_MONOMER or MetaCyc_GHY0_2054_MONOMER | -
MNXR8852_i: 1,2-diacyl-sn-glycerol-3-diphosphate phosphohydrolase | H2O + 1,2-diacyl-sn-glycerol 3-diphosphate <=> H(+) + a 1,2-diacylglycerol-3-phosphate + phosphate | intracellular | 3.1.3.81 | MetaCyc_GHY0_590_MONOMER or MetaCyc_GHY0_2024_MONOMER | -
MNXR62415_i | H2O + an N-acetyl-D-galactosalaminyl-[glycoprotein] <=> Polysaccharide + N-acetyl-beta-D-galactosamine | intracellular | 3.2.1.52 | MetaCyc_GHY0_162_MONOMER | -
MNXR38070_i | H2O + 3-β-hydroxyandrost-5-en-17-one 3-sulfate <=> 3 H(+) + dehydroepiandrosterone + sulfate | intracellular | 3.1.6.2 | MetaCyc_GHY0_1891_MONOMER | -
MNXR59230_i: aryl-sulfate sulfohydrolase | H(+) + phenol + sulfate <=> aryl sulfate + H2O | intracellular | 3.1.6.1 | MetaCyc_GHY0_1891_MONOMER | -
MNXR62645_i | H2O + beta-D-GlcpNAc-(1->4)-beta-D-GlcpNAc-(1->4)-beta-D-GlcpNAc <=> N-acetyl-D-glucosamine + N,N'-diacetylchitobiose | intracellular | 3.2.1.52 | MetaCyc_GHY0_162_MONOMER | -
MNXR20333_i | H2O + a trans-2-enoyl-CoA <=> a (3S)-3-hydroxyacyl-CoA | intracellular | 4.2.1.17, 4.2.1.74 | MetaCyc_GHY0_514_MONOMER | -
MNXR61712_i | an N-acetyl-β-D-hexosaminide + H2O <=> an N-acetyl-β-D-hexosamine + A | intracellular | 3.2.1.52 | MetaCyc_GHY0_162_MONOMER | -
MNXR19567_i | a phosphorylated pyruvate dehydrogenase + ADP <=> a pyruvate dehydrogenase + ATP | intracellular | 2.7.11.2 | MetaCyc_GHY0_1809_MONOMER | -
MNXR19561_i | H(+) + ADP + a protein-L-tyrosine phosphate <=> ATP + a [protein]-L-tyrosine | intracellular | 2.7.10.1, 2.7.10.2 | MetaCyc_GHY0_1809_MONOMER or MetaCyc_GHY0_451_MONOMER | -
MNXR20666_i | H2O + a protein-L-tyrosine phosphate <=> a [protein]-L-tyrosine + phosphate | intracellular | 3.1.3.48 | MetaCyc_GHY0_2145_MONOMER or MetaCyc_GHY0_449_MONOMER | -
MNXR11794_i: ATP:D-hexose 6-phosphotransferase | H(+) + D-hexose 6-phosphate + ADP <=> D-hexose + ATP | intracellular | 2.7.1.1 | MetaCyc_GHY0_1752_MONOMER | -
MNXR61733_i | alpha-D-Galp-(1->3)-D-GalpNAc + a [protein]-L-serine <=> a 3-O-β-D-galactosyl-N-acetyl-α-D-galactosaminyl-L-serine-[protein] + H2O | intracellular | 3.2.1.97 | MetaCyc_GHY0_468_MONOMER | -
MNXR63918_i | H2O + 3-trans,5-cis-tetradecadienoyl-CoA <=> H(+) + CoA + 3-trans,5-cis-tetradecadienoate | intracellular | 3.1.2.- | - | -
MNXR63919_i | 3-trans,5-cis-tetradecadienoyl-CoA <=> 2-trans,5-cis-tetradecadienoyl-CoA | intracellular | - | - | -
MNXR24269_i | H2O + 2-trans,5-cis-tetradecadienoyl-CoA <=> 3-hydroxy-5-cis-tetradecenoyl-CoA | intracellular | - | MetaCyc_GHY0_514_MONOMER | -
MNXR63492_i | myo-inositol + D-galactosylononitol <=> 1D-4-O-methyl-myo-inositol + galactinol | intracellular | 2.4.1.- | MetaCyc_GHY0_452_MONOMER | -
MNXR61974_i | H(+) + 2,4-dinitrophenyl-S-glutathione + Cl(-) <=> 1-chloro-2,4-dinitrobenzene + glutathione | intracellular | 2.5.1.18 | MetaCyc_GHY0_1635_MONOMER | -
MNXR63158_i | glutathione + 4-hydroxynon-2-enal <=> 4-hydroxy-2-nonenal-glutathione conjugate | intracellular | 2.5.1.18 | MetaCyc_GHY0_1635_MONOMER | -
MNXR20437_i | glutathione + RX <=> HX + a glutathione-toxin conjugate | intracellular | 2.5.1.18 | MetaCyc_GHY0_1635_MONOMER | -
MNXR62606_i | H2O + Asn-tRNA(Asn) <=> 2 H(+) + L-asparagine zwitterion + tRNA(Asn) | intracellular | 3.1.1.29 | MetaCyc_GHY0_5_MONOMER | -
MNXR61873_i | H2O + N-substituted aminoacyl-tRNA <=> an N-substituted amino acid + polynucleotide | intracellular | 3.1.1.29 | MetaCyc_GHY0_5_MONOMER | -
MNXR63853_i | polynucleotide <=> tRNA containing 5,6-dihydrouridine | intracellular | - | MetaCyc_GHY0_2347_MONOMER | -
MNXR61981_i | hyaluronate <=> 4-deoxy-beta-D-gluc-4-enuronosyl-(1->3)-N-acetyl-D-galactosamine | intracellular | 4.2.2.1 | MetaCyc_GHY0_419_MONOMER | -
MNXR36979_i | N-acyl-D-glucosamine 6-phosphate <=> an N-acyl-D-mannosamine 6-phosphate | intracellular | 5.1.3.9 | MetaCyc_GHY0_1444_MONOMER | -
MNXR20574_i | H(+) + ADP + an N-acyl-D-mannosamine 6-phosphate <=> ATP + an N-acyl-D-mannosamine | intracellular | 2.7.1.60 | MetaCyc_GHY0_805_MONOMER | -
MNXR37040_i: beta-Lactamhydrolase | beta-lactam + H2O <=> a substituted β-amino acid | intracellular | 3.5.2.6 | MetaCyc_GHY0_1536_MONOMER | -
MNXR63934_i | protoporphyrinogen(2-) + 3 a menaquinone <=> 3 a menaquinol + Protoporphyrin | intracellular | 1.3.5.3 | - | -
MNXR52112_i | succinate(2-) + a menaquinone <=> a menaquinol + fumarate(2-) | intracellular | 1.3.5.4 | - | -
MNXR22505_i | L-canavanine + fumarate(2-) <=> canavaninosuccinate | intracellular | 4.3.2.1 | MetaCyc_GHY0_213_MONOMER | -
MNXR2316_i | (6R)-5,10-methenyltetrahydrofolate + ADP + phosphate <=> (6S)-5-formyltetrahydrofolate(2-) + ATP | intracellular | 6.3.3.2 | MetaCyc_GHY0_2246_MONOMER | -
MNXR24138_i | a DNA containing a apyrimidinic site <=> a damaged DNA pyrimidine | intracellular | 4.2.99.18 | MetaCyc_GHY0_1367_MONOMER | -
MNXR20028_i | a 3'-terminal unsaturated sugar + a 5'-phosphopolynucleotide <=> a DNA containing abasic site | intracellular | 4.2.99.18 | MetaCyc_GHY0_1367_MONOMER | -
MNXR63873_i | single-stranded DNA <=> a short RNA Segment | intracellular | 2.7.7.- | MetaCyc_GHY0_1139_MONOMER or MetaCyc_GHY0_1234_MONOMER | -
MNXR55552_i | H(+) + guanosine 3',5'-bis(diphosphate) + AMP <=> ATP + GDP(2-) | intracellular | 2.7.6.5 | MetaCyc_GHY0_1167_MONOMER | -
MNXR63988_i | H2O + dGDP + an oxidized NrdH glutaredoxin-like protein <=> GDP(2-) + a reduced NrdH glutaredoxin-like protein | intracellular | 1.17.4.- | - | -
MNXR63987_i | H2O + dADP + an oxidized NrdH glutaredoxin-like protein <=> ADP + a reduced NrdH glutaredoxin-like protein | intracellular | 1.17.4.- | - | -
MNXR62119_i | CDP + an oxidized NrdH glutaredoxin-like protein <=> H2O + dCDP + a reduced NrdH glutaredoxin-like protein | intracellular | 1.17.4.- | - | -
MNXR63986_i | UDP + a reduced NrdH glutaredoxin-like protein <=> H2O + dUDP + an oxidized NrdH glutaredoxin-like protein | intracellular | 1.17.4.- | - | -
MNXR23438_i | H2O + 7H-purine <=> 2 H(+) + 8-hydroxypurine | intracellular | - | - | -
MNXR23439_i | H2O + 8-hydroxypurine <=> 6,8-dihydroxypurine | intracellular | - | - | -
MNXR23436_i | H2O + hypoxanthine <=> 6,8-dihydroxypurine | intracellular | - | - | -
MNXR63612_i | H2O + 6,8-dihydroxypurine <=> 4 H(+) + urate | intracellular | - | - | -
MNXR20792_i | (S)-4,5-dihydroxypentane-2,3-dione <=> (2S,4S)-2-methyl-2,4-dihydroxydihydrofuran-3-one | intracellular | - | - | -
MNXR20794_i | H2O + (2S,4S)-2-methyl-2,4-dihydroxydihydrofuran-3-one <=> (2S,4S)-2-methyl-2,3,3,4-tetrahydroxytetrahydrofuran | intracellular | - | - | -
MNXR62124_i | (S)-4,5-dihydroxypentane-2,3-dione <=> (2R,4S)-2-methyl-2,4-dihydroxydihydrofuran-3-one | intracellular | - | - | -
MNXR62125_i | H2O + (2R,4S)-2-methyl-2,4-dihydroxydihydrofuran-3-one <=> (2R,4S)-2-methyltetrahydrofuran-2,3,3,4-tetrol | intracellular | - | - | -
MNXR61732_i | H2O + a glycopeptide-D-mannosyl-N4-(N-acetyl-D-glucosaminyl)2-asparagine <=> a glycopeptide-D-mannosyl-N4-N-acetyl-D-glucosamine + N-acetyl-D-glucosamine-asparagine | intracellular | 3.2.1.96 | MetaCyc_GHY0_597_MONOMER or MetaCyc_GHY0_1047_MONOMER | -
MNXR61838_i | ATP + double-stranded DNA <=> a negatively supercoiled DNA + ADP + phosphate | intracellular | 5.99.1.3 | MetaCyc_GHY0_888_MONOMER or MetaCyc_GHY0_1307_MONOMER | -
MNXR20040_i | a negatively supercoiled DNA <=> a relaxed DNA | intracellular | 5.99.1.2 | MetaCyc_GHY0_932_MONOMER or MetaCyc_GHY0_934_MONOMER or MetaCyc_GHY0_1350_MONOMER | -
MNXR61653_i | H2O + a tRNA precursor <=> mature tRNA + a single-stranded oligoribonucleotide | intracellular | 3.1.26.11 | MetaCyc_GHY0_754_MONOMER | -
MNXR19728_i | H2O + pullulans <=> panose | intracellular | 3.2.1.1, 3.2.1.133, 3.2.1.135, 3.2.1.54 | MetaCyc_GHY0_1128_MONOMER or MetaCyc_GHY0_1245_MONOMER | -
MNXR20567_i | H(+) + N-acetyl-D-glucosamine 6-phosphate + ADP <=> N-acetyl-beta-D-glucosamine + ATP | intracellular | 2.7.1.59 | MetaCyc_GHY0_748_MONOMER | -
MNXR63890_i | N-acetyl-beta-D-glucosamine + 1,6-anhydro-N-acetyl-beta-muramate <=> N-acetyl-β-D-glucosamine(anhydrous)-N-acetylmuramate + H2O | intracellular | 3.2.1.52 | MetaCyc_GHY0_162_MONOMER | -
MNXR24228_i | GlcNAc-1,6-anhMurNAc-L-Ala-γ-D-Glu-DAP-D-Ala + H2O <=> N-acetyl-β-D-glucosamine(anhydrous)-N-acetylmuramate + L-alanyl-gamma-D-glutamyl-meso-diaminopimelate-D-alanine | intracellular | 3.5.1.28 | MetaCyc_GHY0_65_MONOMER or MetaCyc_GHY0_2052_MONOMER | -
MNXR20037_i | a cis-Δ3-decenoyl-[acp] <=> a trans-Δ2-decenoyl-[acp] | intracellular | 5.3.3.14 | - | -
MNXR64194_i | a prenyl-P-P-GlcNAc-ManNAc-P-Gro-(P-Gro)m-(Glc)n + UDP <=> a prenyl-P-P-GlcNAc-ManNAc-P-Gro-(P-Gro)n + UDP-D-glucose(2-) | intracellular | 2.4.1.52 | - | -
MNXR24798_i | a prenyl-P-P-GlcNAc-ManNAc-P-Gro-(P-Gro)n + CDP-glycerol(2-) <=> a prenyl-P-P-GlcNAc-ManNAc-P-Gro-(P-Gro)n + CMP | intracellular | 2.7.8.12 | - | -
MNXR64193_i | H(+) + 6-O-(1-glycerylphosphonato)-N-acetyl-beta-D-mannosaminyl-(1->4)-N-acetyl-beta-D-glucosaminyl undecaprenyl diphosphate + CMP <=> N-acetyl-beta-D-mannosaminyl-(1->4)-N-acetyl-D-glucosaminyl undecaprenyl diphosphate + CDP-glycerol(2-) | intracellular | 2.7.8.- | - | -
MNXR48354_i | a tRNA pseudouridine38-40 <=> a tRNA uridine38-40 | intracellular | 5.4.99.12 | MetaCyc_GHY0_1302_MONOMER or MetaCyc_GHY0_1680_MONOMER | -
MNXR9196_i | a 16S rRNA pseudouridine516 <=> a 16S rRNA uridine516 | intracellular | 5.4.99.19 | MetaCyc_GHY0_760_MONOMER | -
MNXR63914_i | alpha-lactose <=> beta-(1->6)-galactobiose | intracellular | 3.2.1.- | MetaCyc_GHY0_164_MONOMER or MetaCyc_GHY0_728_MONOMER | -
MNXR63871_i | ADP + single-stranded DNA + phosphate <=> a supercoiled duplex DNA + ATP | intracellular | - | MetaCyc_GHY0_884_MONOMER or MetaCyc_GHY0_1158_MONOMER or MetaCyc_GHY0_1770_MONOMER or MetaCyc_GHY0_2364_MONOMER | -
MNXR24206_i | an insertion sequence element IS30 <=> an insertion sequence IS30 with integrated transposon | intracellular | 2.7.7.- | MetaCyc_GHY0_185_MONOMER or MetaCyc_GHY0_447_MONOMER or MetaCyc_GHY0_560_MONOMER or MetaCyc_GHY0_669_MONOMER or MetaCyc_GHY0_722_MONOMER or MetaCyc_GHY0_801_MONOMER or MetaCyc_GHY0_868_MONOMER or MetaCyc_GHY0_890_MONOMER or MetaCyc_GHY0_893_MONOMER or MetaCyc_GHY0_896_MONOMER or MetaCyc_GHY0_1207_MONOMER or MetaCyc_GHY0_1252_MONOMER or MetaCyc_GHY0_1374_MONOMER or MetaCyc_GHY0_1390_MONOMER or MetaCyc_GHY0_1417_MONOMER or MetaCyc_GHY0_1422_MONOMER or MetaCyc_GHY0_1455_MONOMER or MetaCyc_GHY0_1569_MONOMER or MetaCyc_GHY0_1597_MONOMER or MetaCyc_GHY0_2134_MONOMER or MetaCyc_GHY0_2202_MONOMER or MetaCyc_GHY0_2225_MONOMER or MetaCyc_GHY0_2350_MONOMER | -
MNXR61793_i | H2O + bleomycin <=> a deamido-bleomycin | intracellular | 3.4.22.40 | MetaCyc_GHY0_390_MONOMER | -
MNXR49336_i | peptidylproline (ω = 180) <=> peptidylproline (ω = 0) | intracellular | 5.2.1.8 | MetaCyc_GHY0_850_MONOMER or MetaCyc_GHY0_1621_MONOMER or MetaCyc_GHY0_500_MONOMER or MetaCyc_GHY0_1063_MONOMER | -
MNXR24139_i | an AP(apurinic or apyrimidinic) site created by glycosylic bond cleavage <=> a damaged DNA (purine or pyrimidine) | intracellular | 3.2.2.23 | MetaCyc_GHY0_1052_MONOMER | -
MNXR24216_i | 3-methyladenine + a DNA containing a purinic site <=> a DNA with alkylated adenine + H2O | intracellular | 3.2.2.20 | MetaCyc_GHY0_280_MONOMER | -
MNXR61867_i | H(+) + D-allose-6-phosphate + ADP <=> ATP + beta-D-allose | intracellular | 2.7.1.55 | MetaCyc_GHY0_748_MONOMER | -
BIOMASS_REACTION | glycine + L-tyrosine zwitterion + L-aspartate(1-) + L-lysinium(1+) + L-threonine zwitterion + L-isoleucine zwitterion + L-leucine zwitterion + L-valine zwitterion + L-argininium(1+) + L-asparagine zwitterion + glutamate(1-) + L-glutamine zwitterion + L-proline + L-histidine zwitterion + L-alanine zwitterion + L-serine + L-cysteine zwitterion + L-methionine zwitterion + L-phenylalanine + L-tryptophan zwitterion + AMP + GMP(3-) + CMP + UMP(2-) + dAMP + dGMP(2-) + dCMP(2-) + dTMP + glycogen + ATP => ADP + phosphate + biomass | biomass | - | - | -
MNXR59119_i: ATP:protein phosphotransferase | ATP + protein polypeptide chain <=> a phosphoprotein + ADP | intracellular | 2.7.1.13, 2.7.11.1, 2.7.11.10, 2.7.11.11, 2.7.11.12, 2.7.11.13, 2.7.11.17, 2.7.11.21, 2.7.11.22, 2.7.11.24, 2.7.11.25, 2.7.11.30, 2.7.11.8, 2.7.11.9, 2.7.12.1, 2.7.12.2 | MetaCyc_GHY0_1516_MONOMER | -
MNXR59120_i: Phosphoprotein phosphohydrolase | H2O + a phosphoprotein <=> protein polypeptide chain + phosphate | intracellular | 3.1.3.16 | MetaCyc_GHY0_1810_MONOMER | -
MNXR63848_i | H2O + beta-D-fructofuranoside <=> beta-D-fructofuranose + beta-D-fructofuranoside | intracellular | 3.2.1.26 | MetaCyc_GHY0_1801_MONOMER | -
MNXR19827_i | polypeptide <=> 2 polypeptide | intracellular | 3.4.11.-, 3.4.11.2, 3.4.21.- | MetaCyc_GHY0_720_MONOMER | -